One subsystem of AGORA2 Helicobacter pylori 35A, a genome-scale metabolic model of Helicobacter pylori 35A, version 2.01: 3 reactions and 7 genes.
Reactions are grouped by the subsystem they have in other AGORA2 strains.

reaction | equation | compartment | EC | gene rule | PMID
Superoxide Dismutase | 2 H+ + 2 superoxide -> Hydrogen peroxide + O2 | cytoplasm | 1.15.1.1 | HMPREF4655_RS06095 | -
hydrogen peroxide reductase (thioredoxin) | Hydrogen peroxide + Reduced thioredoxin -> 2 H2O + Oxidized thioredoxin | cytoplasm | 1.11.1.7 | HMPREF4655_RS03730 or HMPREF4655_RS00245 | -
Hydrogen-Peroxide:Hydrogen-Peroxide Oxidoreductase Ec:1.11.1.6 | 2 Hydrogen peroxide -> 2 H2O + O2 | cytoplasm | 1.11.1.6 | WP_000719537.1 or WP_000247334.1 or HMPREF4655_RS03475 or HMPREF4655_RS03430 or WP_000719537.1 or HMPREF4655_RS03475 or WP_000247334.1 or HMPREF4655_RS03430 | -

Genes: HMPREF4655_RS06095, HMPREF4655_RS03730, HMPREF4655_RS00245, WP_000719537.1, WP_000247334.1, HMPREF4655_RS03475, HMPREF4655_RS03430

Subsystem: ROS detoxification